Chlorocyclohexane and chlorobenzene degradation - Salmonella enterica subsp. enterica serovar Typhimurium 14028S
KEGG pathway seo00361
Organism: Salmonella enterica subsp. enterica serovar Typhimurium 14028S (Prokaryotes > Bacteria > Enterobacteria > Salmonella)
Genes are placed on KEGG's reference pathway by orthology. The organism may not use every step.
Class: Metabolism > Xenobiotics biodegradation and metabolism

[Reactions]
2,5-Dichloro-carboxymethylenebut-2-en-4-olide => 2,5-Dichloro-4-oxohex-2-enedioate. 2,5-Dichloro-carboxymethylenebut-2-en-4-olide + H2O <=> 2,5-Dichloro-4-oxohex-2-enedioate (R06835, EC 3.1.1.45). Catalysed by carboxymethylenebutenolidase: dlhH (STM14_4773).
Chloroacetic acid => Glycolate. Chloroacetic acid + H2O <=> Glycolate + Hydrochloric acid (R05287, EC 3.8.1.3). Catalysed by haloacetate dehalogenase: STM14_0388.
cis-2-Chloro-4-carboxymethylenebut-2-en-1,4-olide => 2-Chloromaleylacetate. cis-2-Chloro-4-carboxymethylenebut-2-en-1,4-olide + H2O <=> 2-Chloromaleylacetate (R05511, EC 3.1.1.45). Catalysed by carboxymethylenebutenolidase: dlhH.
trans-4-Carboxymethylenebut-2-en-4-olide => 2-Maleylacetate. trans-4-Carboxymethylenebut-2-en-4-olide + H2O <=> 2-Maleylacetate (R06838, EC 3.1.1.45). Catalysed by carboxymethylenebutenolidase: dlhH.
cis-4-Carboxymethylenebut-2-en-4-olide => 2-Maleylacetate. cis-4-Carboxymethylenebut-2-en-4-olide + H2O <=> 2-Maleylacetate (R03893, EC 3.1.1.45). Catalysed by carboxymethylenebutenolidase: dlhH.
Protoanemonin => cis-Acetylacrylate. Protoanemonin + H2O <=> cis-Acetylacrylate (R05510, EC 3.1.1.45). Catalysed by carboxymethylenebutenolidase: dlhH.
2,3,5-Trichlorodienelactone => 2,3,5-Trichloromaleylacetate. 2,3,5-Trichlorodienelactone + H2O <=> 2,3,5-Trichloromaleylacetate (R09136, EC 3.1.1.45). Catalysed by carboxymethylenebutenolidase: dlhH.
